Glutathione metabolism in an organism or community that the file does not name
Subsystem of universe_cyanobacteria (cdanielmachado/carveme), a genome-scale metabolic model of an organism or community that the file does not name. It holds 4 reactions.
The model file names no subsystems; reactions are grouped by the subsystem or pathway that their identifiers have in BiGG, VMH, KEGG or MetaCyc, so a group may be only a fragment of its pathway.

1. Glutathione peroxidase, EC 1.11.1.9
   2 Reduced glutathione + Hydrogen peroxide -> Oxidized glutathione + 2 H2O  (extracellular space)

2. Glutathione peridoxase, EC 1.11.1.9
   2 Reduced glutathione + Hydrogen peroxide -> Oxidized glutathione + 2 H2O  (cytosol)

3. Glutathione hydralase (periplasmic), EC 3.4.19, 3.4.19.13
   Reduced glutathione + H2O -> Cys Gly + L-Glutamate  (cytosol)

4. 5-Oxoproline amidohydrolase (ATP-hydrolysing) (ir), EC 3.5.2.9
   5-Oxoproline + ATP + 2 H2O -> ADP + L-Glutamate + H+ + Phosphate  (cytosol)